Glycolysis/gluconeogenesis in Helicobacter pylori Hp H 27
Subsystem of AGORA2 Helicobacter pylori Hp H 27, a genome-scale metabolic model of Helicobacter pylori Hp H 27, version 2.01. It holds 20 reactions and 19 genes.
Reactions are grouped by the subsystem they have in other AGORA2 strains.

- Acetate + ATP + Coenzyme A → Acetyl-CoA + AMP + Diphosphate in the cytoplasm. Acetyl Coenzyme A Synthetase (EC 6.2.1.1), encoded by AYS45_RS05110 or WP_001175413.1.
- S-Acetyldihydrolipoamide + Coenzyme A ⇌ Acetyl-CoA + dihydrolipoamide in the cytoplasm. pyruvate dehydrogenase (dihydrolipoamide) reversible (EC 2.3.1.12), no gene assigned.
- dihydrolipoamide + Nicotinamide adenine dinucleotide → proton + lipoamide + Nicotinamide adenine dinucleotide - reduced in the cytoplasm. pyruvate dehydrogenase (dihydrolipoamide dehydrogenase) (EC 1.8.1.4), no gene assigned.
- proton + lipoamide + Pyruvate → S-Acetyldihydrolipoamide + Carbon dioxide in the cytoplasm. pyruvate dehydrogenase (lipoamide) (EC 1.2.4.1), no gene assigned.
- Ethanol + Nicotinamide adenine dinucleotide ⇌ Acetaldehyde + proton + Nicotinamide adenine dinucleotide - reduced in the cytoplasm. alcohol dehydrogenase (ethanol) (EC 1.1.1.1, 1.1.1.71), encoded by AYS45_RS02135 or AYS45_RS02135.
- D-Glycerate 2-phosphate ⇌ Water + Phosphoenolpyruvate in the cytoplasm. Enolase (EC 4.2.1.11), encoded by 992040.3.383_3.peg.
- D-Fructose 1,6-bisphosphate ⇌ Dihydroxyacetone phosphate + Glyceraldehyde 3-phosphate in the cytoplasm. Fructose-Bisphosphate Aldolase (EC 4.1.2.13), encoded by 992040.3.404_5.peg.
- Dihydroxyacetone phosphate ⇌ Glyceraldehyde 3-phosphate in the cytoplasm. Triose-Phosphate Isomerase (EC 5.3.1.1), encoded by 992040.3.423_45.peg.
- Glyceraldehyde 3-phosphate + Nicotinamide adenine dinucleotide + hydrogenphosphate ⇌ 3-Phospho-D-glyceroyl phosphate + proton + Nicotinamide adenine dinucleotide - reduced in the cytoplasm. Glyceraldehyde-3-Phosphate Dehydrogenase (EC 1.2.1.12, 1.2.1.59), encoded by 992040.3.1540_11.peg or 992040.3.619_11.peg.
- 3-Phospho-D-glyceroyl phosphate ⇌ 2,3-bisphosphonato-D-glycerate(5-) + proton in the cytoplasm. Diphosphoglyceromutase (EC 5.4.2.4), encoded by AYS45_RS03290.
- 3-Phospho-D-glycerate + ATP ⇌ 3-Phospho-D-glyceroyl phosphate + ADP in the cytoplasm. Phosphoglycerate Kinase (EC 2.7.2.3), encoded by 992040.3.620_30.peg.
- D-Fructose 1,6-bisphosphate + Water → D-Fructose 6-phosphate + hydrogenphosphate in the cytoplasm. Fructose-Bisphosphatase (EC 3.1.3.11), encoded by 992040.3.151_8.peg.
- beta-D-glucose 6-phosphate ⇌ D-Fructose 6-phosphate in the cytoplasm. beta-D-Glucose 6-phosphate ketol-isomerase (EC 5.3.1.9), encoded by WP_000957583.1 or AYS45_RS03880.
- D-Glucose 6-phosphate ⇌ D-Fructose 6-phosphate in the cytoplasm. Glucose-6-Phosphate Isomerase (EC 5.3.1.9), encoded by 992040.3.804_27.peg.
- ATP + D-glucose → ADP + D-Glucose 6-phosphate + proton in the cytoplasm. Hexokinase (D-Glucose:ATP) (EC 2.7.1.1, 2.7.1.2), encoded by AYS45_RS02140 or WP_001126942.1.
- D-Glucose 6-phosphate ⇌ beta-D-glucose 6-phosphate in the cytoplasm. alpha-D-Glucose 6-phosphate ketol-isomerase (EC 5.3.1.9), encoded by WP_000957583.1 or AYS45_RS03880.
- D-Glucose 1-phosphate ⇌ D-Glucose 6-phosphate in the cytoplasm. Phosphoglucomutase (EC 5.4.2.2, 5.4.2.5, 5.4.2.8), encoded by AYS45_RS03290.
- ATP + beta D-glucose → ADP + beta-D-glucose 6-phosphate + proton in the cytoplasm. ATPD-glucose 6-phosphotransferase (EC 2.7.1.1), encoded by AYS45_RS02140 or WP_001126942.1.
- D-Glycerate 2-phosphate ⇌ 3-Phospho-D-glycerate in the cytoplasm. Phosphoglycerate Mutase (EC 5.4.2.1, 5.4.2.11, 5.4.2.12), encoded by 992040.3.1597_34.peg.
- ATP + Water + Pyruvate → AMP + 2 proton + Phosphoenolpyruvate + hydrogenphosphate in the cytoplasm. phosphoenolpyruvate synthase (EC 2.7.9.2), encoded by AYS45_RS01660 or WP_001269115.1.